139.96 (emmamglass/PATHGENN): Glycine, serine and threonine metabolism
Organism: Borreliella burgdorferi
3 reactions and 3 genes.
The model file names no subsystems; reactions are grouped by the subsystem or pathway that their identifiers have in BiGG, VMH, KEGG or MetaCyc, so a group may be only a fragment of its pathway.
Gene identifiers with a prefix, such as rbl:B6K69_08745, appear to be sequence matches in KEGG and can belong to other species.

reaction | equation | compartment | EC | gene rule | PMID
Creatine amidinohydrolase | Creatine + H2O → Urea + Sarcosine | cytosol | 3.5.3.3 | rbl:B6K69_08745 | -
5,10-Methylenetetrahydrofolate:glycine hydroxymethyltransferase | L-Serine + Tetrahydrofolate ⇌ H2O + Glycine + 5-10-Methylenetetrahydrofolate | cytosol | 2.1.2.1 | bbu:BB_0601 | -
Aspartate-Semialdehyde Dehydrogenase | 4-Phospho-L-aspartate + NADPH + H+ ⇌ L-Aspartate4-semialdehyde + NADP + Phosphate | cytosol | 1.2.1.11 | kci:CKCE_0405 | -

Genes: rbl:B6K69_08745, bbu:BB_0601, kci:CKCE_0405